Glyoxylate Metabolism in Escherichia coli (genome 562.61704)
Subsystem of BiGGr 562_61704, a genome-scale metabolic model of Escherichia coli (genome 562.61704). It holds 5 reactions and 4 genes.
The model file names no subsystems; reactions are grouped by the subsystem or pathway that their identifiers have in BiGG, VMH, KEGG or MetaCyc, so a group may be only a fragment of its pathway.

1. glycerate kinase (GLYCK), EC 2.7.1.31
   ATP(4-) + D-glycerate → 3-phosphonato-D-glycerate(3-) + ADP(3-) + hydron  (cytosol)
   Genes: DLCMBDNF_03536

2. glyoxalate carboligase (GLXCL), EC 4.1.1.47
   2 glyoxylate + hydron → 2-hydroxy-3-oxopropanoate + carbon dioxide  (cytosol)
   Genes: DLCMBDNF_03542

3. Glycolate dehydrogenase (NAD) (GLYCLTDx), EC 1.1.1.26, 1.1.1.29, 1.1.1.79
   glyoxylate + hydron + NADH(2-) → glycolate + NAD(1-)  (cytosol)
   Genes: DLCMBDNF_00216 or DLCMBDNF_02981

4. Glycolate dehydrogenase (NADP) (GLYCLTDy), EC 1.1.1.79
   glyoxylate + hydron + NADPH(4-) → glycolate + NADP(3-)  (cytosol)
   Genes: DLCMBDNF_02981 or DLCMBDNF_00216

5. Dehydroglycine Hydratase (DHGLYH)
   dehydroglycinate + water + hydron → glyoxylate + ammonium  (cytosol)
   Genes: none (spontaneous)